Reactions with no subsystem in an organism or community that the file does not name (part 7 of 11)
Subsystem of model_updatedBiggDatabase (BioSystemsUM/bit-analysis), a genome-scale metabolic model of an organism or community that the file does not name. It holds 1500 reactions and 850 genes.

reaction | equation | compartment | EC | gene rule | PMID
ALAR__cytop: ala L c⇌ala D c | ala L c L-Alanine <=> ala D c D-Alanine | cytosol | 5.1.1.1 | NP_217940 or NP_216664 | -
DALAOX__cytop: ala D c+h2o c+o2 c→h2o2 c+nh4 c+pyr c | ala D c D-Alanine + h2o c H2O H2O + o2 c O2 O2 => h2o2 c Hydrogen peroxide + pyr c Pyruvate + nh4 c Ammonium | cytosol | 1.4.3.3, 1.4.3.19 | NP_216421 | -
ALAD_L__cytop: ala L c+h2o c+nad c→h c+nadh c+nh4 c+pyr c | nad c Nicotinamide adenine dinucleotide + ala L c L-Alanine + h2o c H2O H2O => h c H+ + nadh c Nicotinamide adenine dinucleotide - reduced + pyr c Pyruvate + nh4 c Ammonium | cytosol | 1.4.1.1 | NP_217296 | -
CPC6R__cytop: h c+nadph c+copre6 c→nadp c+codhpre6 c | h c H+ + nadph c Nicotinamide adenine dinucleotide phosphate - reduced + copre6 c Cobalt-precorrin 6 => nadp c Nicotinamide adenine dinucleotide phosphate + codhpre6 c Cobalt-dihydro-precorrin 6 | cytosol | 1.3.1.54 | NP_216586 | -
CPC6MT__cytop: 2.0amet c+codhpre6 c→2.0ahcys c+co2 c+h c+copre8 c | 2 amet c S-Adenosyl-L-methionine + codhpre6 c Cobalt-dihydro-precorrin 6 => 2 ahcys c S-Adenosyl-L-homocysteine + h c H+ + co2 c CO2 CO2 + copre8 c Cobalt-precorrin 8 | cytosol | 2.1.1.132 | NP_216588 | -
CPC8MM__cytop: copre8 c⇌cobya c | copre8 c Cobalt-precorrin 8 <=> cobya c Cobyrinate | cytosol | 5.4.99.60 | NP_216581 | -
FASm1601__cytop: 3.0h c+hdca c+mmcoa S c+2.0nadph c→co2 c+coa c+h2o c+2.0nadp c+m1ocdca c | 3 h c H+ + 2 nadph c Nicotinamide adenine dinucleotide phosphate - reduced + mmcoa S c (S)-Methylmalonyl-CoA + hdca c Hexadecanoate (n-C16:0) => co2 c CO2 CO2 + 2 nadp c Nicotinamide adenine dinucleotide phosphate + m1ocdca c Methyl octadecanoate + h2o c H2O H2O + coa c Coenzyme A | cytosol | - | NP_216179 or NP_216178 | -
BVMO5__cytop: h c+nadph c+o2 c+und2one c→h2o c+nadp c+0.78nnac c+0.22methdca c | h c H+ + nadph c Nicotinamide adenine dinucleotide phosphate - reduced + und2one c 2 Undecanone + o2 c O2 O2 => 0.78 nnac c Nonyl acetate + nadp c Nicotinamide adenine dinucleotide phosphate + h2o c H2O H2O + 0.22 methdca c Methyl decanoate | cytosol | - | NP_215909 or NP_215079 or NP_217599 or NP_218371 | -
OHO1__cytop: h c+nadph c+o3hacp c→nadp c+h3hacp c | h c H+ + nadph c Nicotinamide adenine dinucleotide phosphate - reduced + o3hacp c 3-oxo-hexanoyl-[acp] => h3hacp c (3R)-3-hydroxyhexanoyl-[acp] + nadp c Nicotinamide adenine dinucleotide phosphate | cytosol | - | NP_217373 or NP_217601 or NP_215442 or NP_218047 or NP_215201 or YP_177905 or NP_215283 or NP_216457 or NP_218065 or NP_218076 or NP_218066 or NP_214662 or NP_217266 or NP_216518 | -
FAS161__cytop: 4.0h c+malcoa c+3.0nadph c+o2 c+ttdca c→co2 c+coa c+3.0h2o c+hdcea c+3.0nadp c | 4 h c H+ + 3 nadph c Nicotinamide adenine dinucleotide phosphate - reduced + ttdca c Tetradecanoate (n-C14:0) + o2 c O2 O2 + malcoa c Malonyl CoA C24H33N7O19P3S => co2 c CO2 CO2 + 3 nadp c Nicotinamide adenine dinucleotide phosphate + hdcea c Hexadecenoate (n-C16:1) + 3 h2o c H2O H2O + coa c Coenzyme A | cytosol | - | - | -
DAPDC__cytop: 26dap M c+h c→co2 c+lys L c | h c H+ + 26dap M c Meso-2,6-Diaminoheptanedioate => co2 c CO2 CO2 + lys L c L-Lysine | cytosol | 4.1.1.20 | NP_215809 | -
LYSTRS__cytop: atp c+lys L c+trnalys c→amp c+lystrna c+ppi c | trnalys c TRNA(Lys) + lys L c L-Lysine + atp c ATP C10H12N5O13P3 => amp c AMP C10H12N5O7P + ppi c Diphosphate + lystrna c L-Lysine-tRNA (Lys) | cytosol | 6.1.1.6 | NP_218115 | -
UAAGLS1_1__cytop: atp c+lys L c+uamag c→adp c+2.0h c+pi c+uAgl c | lys L c L-Lysine + atp c ATP C10H12N5O13P3 + uamag c UDP-N-acetylmuramoyl-L-alanyl-D-glutamate => pi c Phosphate + adp c ADP C10H12N5O10P2 + 2 h c H+ + uAgl c UDP-N-acetylmuramoyl-L-alanyl-D-glutamyl-L-lysine | cytosol | - | NP_218229 | -
DASYN161__cytop: ctp c+h c+pa161 c→cdpdhdec9eg c+ppi c | h c H+ + ctp c CTP C9H12N3O14P3 + pa161 c 1,2-dihexadec-9-enoyl-sn-glycerol 3-phosphate => cdpdhdec9eg c CDP-1,2-dihexadec-9-enoylglycerol + ppi c Diphosphate | cytosol | 2.7.7.41 | NP_217353 | -
GLUSy__cytop: akg c+gln L c+h c+nadph c→2.0glu L c+nadp c | akg c 2-Oxoglutarate + h c H+ + nadph c Nicotinamide adenine dinucleotide phosphate - reduced + gln L c L-Glutamine => 2 glu L c L-Glutamate + nadp c Nicotinamide adenine dinucleotide phosphate | cytosol | 1.4.1.13 | - | -
VALTA__cytop: akg c+val L c⇌3mob c+glu L c | akg c 2-Oxoglutarate + val L c L-Valine <=> 3mob c 3-Methyl-2-oxobutanoate + glu L c L-Glutamate | cytosol | 2.6.1.6, 2.6.1.42 | NP_216726 | -
BKDA2__cytop: 3mob c+lpam c→co2 c+2mpdhl c | 3mob c 3-Methyl-2-oxobutanoate + lpam_c_Lipoamide C8H15NOS2 => 2mpdhl c S-(2-Methylpropanoyl)-dihydrolipoamide + co2 c CO2 CO2 | cytosol | - | - | -
DHFS__cytop: atp c+dhpt c+glu L c→adp c+dhf c+h c+pi c | dhpt c Dihydropteroate + glu L c L-Glutamate + atp c ATP C10H12N5O13P3 => pi c Phosphate + adp c ADP C10H12N5O10P2 + h c H+ + dhf c 7,8-Dihydrofolate | cytosol | 6.3.2.17, 6.3.2.12 | NP_216963 | -
BSORy__cytop: btnso c+h c+nadph c→btn c+h2o c+nadp c | h c H+ + nadph c Nicotinamide adenine dinucleotide phosphate - reduced + btnso c D-biotin d-sulfoxide => btn c Biotin + nadp c Nicotinamide adenine dinucleotide phosphate + h2o c H2O H2O | cytosol | - | NP_215379 or NP_217841 or NP_215958 | -
3OAS80__cytop: h c+hexACP c+malACP c→3ooctACP c+ACP c+co2 c | h c H+ + malACP c Malonyl-[acyl-carrier protein] + hexACP c Hexanoyl-ACP (n-C6:0ACP) => co2 c CO2 CO2 + ACP c Acyl carrier protein + 3ooctACP c 3-Oxooctanoyl-[acyl-carrier protein] | cytosol | 2.3.1.86 | NP_215696 | -
MDH__cytop: mal L c+nad c⇌h c+nadh c+oaa c | nad c Nicotinamide adenine dinucleotide + mal L c L-Malate <=> h c H+ + nadh c Nicotinamide adenine dinucleotide - reduced + oaa c Oxaloacetate | cytosol | 1.1.1.299, 1.1.1.37 | NP_215756 | -
CRO4Rx__cytop: 2.0h c+2.0nadh c+2.0o2 c+cro4 c→2.0h2o2 c+2.0nad c+o2s c+cro2 c | 2 h c H+ + 2 nadh c Nicotinamide adenine dinucleotide - reduced + cro4 c Chromate + 2 o2 c O2 O2 => 2 h2o2 c Hydrogen peroxide + 2 nad c Nicotinamide adenine dinucleotide + o2s c Superoxide anion + cro2 c Chromite | cytosol | - | NP_217570 | -
HACD32i__cytop: nad c+3hdd6coa c→h c+nadh c+3odd6coa c | nad c Nicotinamide adenine dinucleotide + 3hdd6coa c S 3 hydroxy 6Z dodedecenyl CoA => h c H+ + nadh c Nicotinamide adenine dinucleotide - reduced + 3odd6coa c 3 oxo 6Z dodedecenyl CoA | cytosol | - | NP_216457 or NP_215283 or NP_216518 | -
AKR1C1__cytop: h c+nadph c+prgstrn c→nadp c+aprgstrn c | h c H+ + nadph c Nicotinamide adenine dinucleotide phosphate - reduced + prgstrn c Prgstrn c => nadp c Nicotinamide adenine dinucleotide phosphate + aprgstrn c 20alpha-Hydroxyprogesterone | cytosol | 1.1.1.149 | NP_217487 | -
PSD180__cytop: h c+ps180 c→co2 c+pe180 c | h c H+ + ps180 c Phosphatidylserine (dioctadecanoyl, n-C18:0) => co2 c CO2 CO2 + pe180 c Phosphatidylethanolamine (dioctadecanoyl, n-C18:0) | cytosol | 4.1.1.65 | NP_214951 | -
MCBTS__cytop: atp c+h c+2.0lys L c+2.0o2 c+odecoa c+thr L c+salc c+bhb c→adp c+co2 c+coa c+5.0h2o c+pi c+mcbts c | thr L c L-Threonine + h c H+ + 2 lys L c L-Lysine + salc c Salicylate + atp c ATP C10H12N5O13P3 + 2 o2 c O2 O2 + odecoa c Octadecenoyl-CoA (n-C18:1CoA) + bhb c (R)-3-Hydroxybutanoate => pi c Phosphate + adp c ADP C10H12N5O10P2 + mcbts c Mycobactin S + co2 c CO2 CO2 + 5 h2o c H2O H2O + coa c Coenzyme A | cytosol | - | - | -
GAPD__cytop: g3p c+nad c+pi c⇌13dpg c+h c+nadh c | pi c Phosphate + g3p c Glyceraldehyde 3-phosphate + nad c Nicotinamide adenine dinucleotide <=> 13dpg c 3-Phospho-D-glyceroyl phosphate + h c H+ + nadh c Nicotinamide adenine dinucleotide - reduced | cytosol | 1.2.1.59, 1.2.1.12 | NP_215952 | -
PGK__cytop: 3pg c+atp c⇌13dpg c+adp c | 3pg c 3-Phospho-D-glycerate + atp c ATP C10H12N5O13P3 <=> 13dpg c 3-Phospho-D-glyceroyl phosphate + adp c ADP C10H12N5O10P2 | cytosol | 2.7.2.3 | NP_215953 | -
TRSARr__cytop: 2h3oppan c+h c+nadh c⇌glyc R c+nad c | h c H+ + nadh c Nicotinamide adenine dinucleotide - reduced + 2h3oppan c 2-Hydroxy-3-oxopropanoate <=> glyc R c (R)-Glycerate + nad c Nicotinamide adenine dinucleotide | cytosol | 1.1.1.60 | NP_215284 | -
HACD19i__cytop: nad c+3h6athcoa c→h c+nadh c+3o6athcoa c | 3h6athcoa c 3 Hydroxy 6 acetylthiohexanoyl CoA + nad c Nicotinamide adenine dinucleotide => 3o6athcoa c 3 Oxo 6 acetylthiohexanoyl CoA + h c H+ + nadh c Nicotinamide adenine dinucleotide - reduced | cytosol | - | NP_216457 or NP_215283 or NP_216518 | -
DASYN160__cytop: ctp c+h c+pa160 c→cdpdhdecg c+ppi c | h c H+ + ctp c CTP C9H12N3O14P3 + pa160 c 1,2-dihexadecanoyl-sn-glycerol 3-phosphate => cdpdhdecg c CDP-1,2-dihexadecanoylglycerol + ppi c Diphosphate | cytosol | 2.7.7.41 | NP_217353 or NP_217397 | -
CDPPT160__cytop: cdpdhdecg c+inost c→cmp c+h c+ptd1ino160 c | cdpdhdecg c CDP-1,2-dihexadecanoylglycerol + inost c Myo-Inositol => ptd1ino160 c Phosphatidyl 1D myo inositol + h c H+ + cmp c CMP C9H12N3O8P | cytosol | - | YP_177894 | -
DMPPS__cytop: h c+h2mb4p c+nadh c→dmpp c+h2o c+nad c | h c H+ + nadh c Nicotinamide adenine dinucleotide - reduced + h2mb4p c 1-hydroxy-2-methyl-2-(E)-butenyl 4-diphosphate => nad c Nicotinamide adenine dinucleotide + dmpp c Dimethylallyl diphosphate + h2o c H2O H2O | cytosol | 1.17.1.2 | YP_177788 | -
NADTRHD__cytop: nad c+nadph c→nadh c+nadp c | nadph c Nicotinamide adenine dinucleotide phosphate - reduced + nad c Nicotinamide adenine dinucleotide => nadh c Nicotinamide adenine dinucleotide - reduced + nadp c Nicotinamide adenine dinucleotide phosphate | cytosol | 1.6.1.1, 1.6.1.2, 1.6.1.3 | NP_217229 | -
FBFM2__cytop: nadh c+o2 c+tym c⇌nad c+dopa c | nadh c Nicotinamide adenine dinucleotide - reduced + tym c Tyramine + o2 c O2 O2 <=> dopa c Dopamine + nad c Nicotinamide adenine dinucleotide | cytosol | - | NP_215909 or NP_215407 or NP_217565 or NP_215079 or NP_217599 or NP_218371 | -
DOPAMT__cytop: amet c+dopa c→ahcys c+h c+3moxtyr c | dopa c Dopamine + amet c S-Adenosyl-L-methionine => ahcys c S-Adenosyl-L-homocysteine + h c H+ + 3moxtyr c 3-Methoxytyramine | cytosol | 2.1.1.6 | NP_216219 | -
3MOXTYROX__cytop: h2o c+o2 c+3moxtyr c→h2o2 c+nh4 c+3mox4hpac c | 3moxtyr c 3-Methoxytyramine + h2o c H2O H2O + o2 c O2 O2 => h2o2 c Hydrogen peroxide + 3mox4hpac c 3-Methoxy-4-hydroxyphenylacetaldehyde + nh4 c Ammonium | cytosol | 1.4.3.4 | NP_217686 | -
RE3338C__cytop: nad c+CE5344 c⇌h c+nadh c+CE5345 c | CE5344 c 3(S),12(R)-dihydroxy-5-oxo-eicosa-8E,10E,14Z-trienoyl-CoA + nad c Nicotinamide adenine dinucleotide <=> h c H+ + nadh c Nicotinamide adenine dinucleotide - reduced + CE5345 c 3,5-dioxo-12(R)-hydroxy-eicosa-8E,10E,14Z-trienoyl-CoA | cytosol | - | NP_217373 or NP_216518 | -
RE3564C__cytop: nad c+CE6187 c⇌h c+nadh c+CE6183 c | CE6187 c 20-CoA-20-oxo-18R-hydroxyleucotriene B4 + nad c Nicotinamide adenine dinucleotide <=> h c H+ + nadh c Nicotinamide adenine dinucleotide - reduced + CE6183 c 18,20-dioxo-20-CoA-leukotriene B4 | cytosol | - | NP_217373 or NP_216518 | -
HVCD__cytop: h c+nadh c+3optcoa c⇌nad c+3hptcoa c | 3optcoa c 3-Ocopentanoyl-CoA + h c H+ + nadh c Nicotinamide adenine dinucleotide - reduced <=> nad c Nicotinamide adenine dinucleotide + 3hptcoa c 3-Hydroxypentoyl-CoA | cytosol | - | NP_216457 or NP_215283 or NP_216518 | -
BETALDHx__cytop: betald c+h2o c+nad c→glyb c+2.0h c+nadh c | nad c Nicotinamide adenine dinucleotide + betald c Betaine aldehyde + h2o c H2O H2O => 2 h c H+ + nadh c Nicotinamide adenine dinucleotide - reduced + glyb c Glycine betaine | cytosol | 1.2.1.8 | NP_214737 | -
O3H3R1__cytop: h c+nadph c+ox3xooctacp c→nadp c+h3octacp c | h c H+ + nadph c Nicotinamide adenine dinucleotide phosphate - reduced + ox3xooctacp c 3-oxo-octanoyl-[acp] => h3octacp c (3R)-3-hydroxyoctanoyl-[acp] + nadp c Nicotinamide adenine dinucleotide phosphate | cytosol | - | NP_217373 or NP_217601 or NP_215442 or NP_218047 or NP_215201 or YP_177905 or NP_215283 or NP_216457 or NP_218065 or NP_218076 or NP_218066 or NP_214662 or NP_217266 or NP_216518 | -
OPMEACPS__cytop: gmeACP c+h c+malACP c→ACP c+co2 c+opmeACP c | h c H+ + malACP c Malonyl-[acyl-carrier protein] + gmeACP c Glutaryl-[acyl-carrier protein] methyl ester => co2 c CO2 CO2 + ACP c Acyl carrier protein + opmeACP c 3-Oxo-pimeloyl-[acyl-carrier protein] methyl ester | cytosol | - | NP_215696 | -
MMCD__cytop: h c+mmcoa S c→co2 c+ppcoa c | h c H+ + mmcoa S c (S)-Methylmalonyl-CoA => co2 c CO2 CO2 + ppcoa c Propanoyl-CoA | cytosol | 4.1.1.41, 4.1.1.9 | NP_218316 | -
3OAS121__cytop: cdec3eACP c+h c+malACP c→3ocddec5eACP c+ACP c+co2 c | h c H+ + malACP c Malonyl-[acyl-carrier protein] + cdec3eACP c Cis-dec-3-enoyl-[acyl-carrier protein] (n-C10:1) => co2 c CO2 CO2 + ACP c Acyl carrier protein + 3ocddec5eACP c 3-oxo-cis-dodec-5-enoyl-[acyl-carrier protein] | cytosol | 2.3.1.41 | NP_215696 | -
MBTK3__cytop: h c+malACP c+n6hlys c→ACP c+n6hlysmal c | h c H+ + malACP c Malonyl-[acyl-carrier protein] + n6hlys c N6-Hydroxy-L-lysine => ACP c Acyl carrier protein + n6hlysmal c N6-Hydroxy-L-lysine coupled to malonyl group | cytosol | - | NP_215863 | -
MOAE1__cytop: cpmp c+h c+2.0moadcosh c→2.0moadcoo c+mpt c | h c H+ + cpmp c Cyclic pyranopterin monophosphate + 2 moadcosh c MoaD Protein with thiocarboxylate => mpt c Molybdopterin + 2 moadcoo c MoaD Protein with carboxylate | cytosol | - | YP_177931 | -
MOEB1__cytop: atp c+h2s c+moadcoo c→amp c+h c+moadcosh c+ppi c | h2s c Hydrogen sulfide + atp c ATP C10H12N5O13P3 + moadcoo c MoaD Protein with carboxylate => amp c AMP C10H12N5O7P + h c H+ + ppi c Diphosphate + moadcosh c MoaD Protein with thiocarboxylate | cytosol | - | - | -
PDIMAS__cytop: 2.0h c+2.0tamocta c+phthiocerol c→2.0h2o c+pdima c | 2 h c H+ + 2 tamocta c Tetra-methyl octacosanoate + phthiocerol c Phthiocerol A => pdima c Phthiocerol dimycocerosate A (Mtb) + 2 h2o c H2O H2O | cytosol | - | NP_217457 | -
ARABR__cytop: arab L c+h c+nadph c→nadp c+abt c | h c H+ + nadph c Nicotinamide adenine dinucleotide phosphate - reduced + arab L c L-Arabinose => abt c L Arabinitol C5H12O5 + nadp c Nicotinamide adenine dinucleotide phosphate | cytosol | 1.1.1.2, 1.1.1.21 | NP_217487 | -
UPPDC2__cytop: 4.0h c+uppg1 c⇌4.0co2 c+cpppg1 c | 4 h c H+ + uppg1_c_Uroporphyrinogen I <=> cpppg1 c Coproporphyrinogen I + 4 co2 c CO2 CO2 | cytosol | 4.1.1.37 | NP_217194 | -
16M3OP__cytop: h c+nadph c+16m3opACP c→nadp c+16m3hpACP c | h c H+ + nadph c Nicotinamide adenine dinucleotide phosphate - reduced + 16m3opACP c 16-methyl-3-oxo-pentadecanoyl-ACP => 16m3hpACP c 16-methyl-3-hydroxy-pentadecanoyl-ACP + nadp c Nicotinamide adenine dinucleotide phosphate | cytosol | - | NP_215279 or NP_216457 or NP_217373 or NP_215442 or NP_218047 or NP_215201 or NP_218076 or NP_218066 or YP_177905 or NP_215283 or NP_217266 or NP_216518 | -
FASm2802__cytop: 3.0h c+mmcoa S c+2.0nadph c+tamhexc c→co2 c+coa c+h2o c+2.0nadp c+pmocta c | tamhexc c Tetra-methyl hexacosanoate + 3 h c H+ + 2 nadph c Nicotinamide adenine dinucleotide phosphate - reduced + mmcoa S c (S)-Methylmalonyl-CoA => co2 c CO2 CO2 + pmocta c Penta-methyl octacosanoate + 2 nadp c Nicotinamide adenine dinucleotide phosphate + h2o c H2O H2O + coa c Coenzyme A | cytosol | - | NP_217456 | -
FAS200__cytop: 3.0h c+malcoa c+2.0nadph c+ocdca c→co2 c+coa c+h2o c+2.0nadp c+arach c | 3 h c H+ + 2 nadph c Nicotinamide adenine dinucleotide phosphate - reduced + ocdca c Octadecanoate (n-C18:0) + malcoa c Malonyl CoA C24H33N7O19P3S => co2 c CO2 CO2 + 2 nadp c Nicotinamide adenine dinucleotide phosphate + arach c Arachidic acid + h2o c H2O H2O + coa c Coenzyme A | cytosol | - | - | -
MAK__cytop: atp c+malt c⇌adp c+h c+malt1p c | atp c ATP C10H12N5O13P3 + malt c Maltose C12H22O11 <=> adp c ADP C10H12N5O10P2 + h c H+ + malt1p c Alpha-maltose 1-phosphate | cytosol | - | NP_214641 | -
CYTD__cytop: cytd c+h c+h2o c→nh4 c+uri c | h c H+ + cytd c Cytidine + h2o c H2O H2O => uri c Uridine + nh4 c Ammonium | cytosol | 3.5.4.5 | NP_217832 | -
BUP2__cytop: 2.0h c+h2o c+3uib c→co2 c+nh4 c+3aib D c | 2 h c H+ + 3uib c 3-Ureidoisobutyrate + h2o c H2O H2O => 3aib D c D-3-Amino-isobutanoate + co2 c CO2 CO2 + nh4 c Ammonium | cytosol | - | NP_214994 | -
DABAAT2__cytop: akg c+h c+24dab c⇌aspsa c+glu L c | akg c 2-Oxoglutarate + h c H+ + 24dab c L-2,4-Diaminobutanoate <=> glu L c L-Glutamate + aspsa c L-Aspartate 4-semialdehyde | cytosol | - | NP_217846 | -
GLUR__cytop: glu D c⇌glu L c | glu D c D-Glutamate <=> glu L c L-Glutamate | cytosol | 5.1.1.3 | NP_215854 | -
LEUTA__cytop: akg c+leu L c⇌4mop c+glu L c | akg c 2-Oxoglutarate + leu L c L-Leucine <=> glu L c L-Glutamate + 4mop c 4-Methyl-2-oxopentanoate | cytosol | 2.6.1.6, 2.6.1.42, 2.6.1.67 | NP_216726 | -
aratry1__cytop: 4mop c+trp L c⇌leu L c+indpyr c | trp L c L-Tryptophan + 4mop c 4-Methyl-2-oxopentanoate <=> indpyr c Indolepyruvate C11H8NO3 + leu L c L-Leucine | cytosol | - | NP_215694 | -
araphe3__cytop: phe L c+indpyr c⇌phpyr c+trp L c | indpyr c Indolepyruvate C11H8NO3 + phe L c L-Phenylalanine <=> phpyr c Phenylpyruvate + trp L c L-Tryptophan | cytosol | - | NP_215694 | -
araphe1__cytop: 4mop c+phe L c⇌leu L c+phpyr c | phe L c L-Phenylalanine + 4mop c 4-Methyl-2-oxopentanoate <=> phpyr c Phenylpyruvate + leu L c L-Leucine | cytosol | - | NP_215694 | -
GLYLEUAP__cytop: h2o c+gly leu c⇌gly c+leu L c | gly leu c Gly-Leu + h2o c H2O H2O <=> gly c Glycine + leu L c L-Leucine | cytosol | - | NP_217051 | -
NBAH__cytop: h2o c+bgly c⇌gly c+bz c | bgly c N-Benzoylglycine + h2o c H2O H2O <=> gly c Glycine + bz c Benzoate | cytosol | 3.5.1.32 | YP_177955 | -
GLYTYRAP__cytop: h2o c+gly tyr c⇌gly c+tyr L c | h2o c H2O H2O + gly tyr c Gly-Tyr <=> tyr L c L-Tyrosine + gly c Glycine | cytosol | - | NP_217051 | -
GLYCOX1__cytop: gly c+o2 c→h2o2 c+imgly c | gly c Glycine + o2 c O2 O2 => h2o2 c Hydrogen peroxide + imgly c Iminoglycine | cytosol | - | NP_214929 | -
GLYCOX2__cytop: h2o c+imgly c→glx c+nh4 c | imgly c Iminoglycine + h2o c H2O H2O => glx c Glyoxylate + nh4 c Ammonium | cytosol | - | NP_214929 | -
AMPEP9__cytop: h2o c+gly met c⇌gly c+met L c | gly met c Gly-Met + h2o c H2O H2O <=> gly c Glycine + met L c L-Methionine | cytosol | - | NP_217051 | -
AMPEP10__cytop: h2o c+gly asp L c⇌asp L c+gly c | h2o c H2O H2O + gly asp L c Gly asp L C6H9N2O5 <=> gly c Glycine + asp L c L-Aspartate | cytosol | - | NP_217051 | -
ASPTRS__cytop: asp L c+atp c+trnaasp c→amp c+asptrna c+ppi c | trnaasp c TRNA(Asp) + asp L c L-Aspartate + atp c ATP C10H12N5O13P3 => amp c AMP C10H12N5O7P + asptrna c L-Aspartyl-tRNA(Asp) + ppi c Diphosphate | cytosol | 6.1.1.12, 6.1.1.23 | NP_218115 or NP_217088 | -
ASPO1__cytop: asp L c+h2o c+o2 c→h2o2 c+nh4 c+oaa c | asp L c L-Aspartate + h2o c H2O H2O + o2 c O2 O2 => h2o2 c Hydrogen peroxide + oaa c Oxaloacetate + nh4 c Ammonium | cytosol | 1.4.3.16, 1.4.3.2 | NP_216111 | -
PPCK__cytop: atp c+oaa c→adp c+co2 c+pep c | oaa c Oxaloacetate + atp c ATP C10H12N5O13P3 => adp c ADP C10H12N5O10P2 + co2 c CO2 CO2 + pep c Phosphoenolpyruvate | cytosol | 4.1.1.49 | NP_214725 | -
DDPA__cytop: e4p c+h2o c+pep c→2dda7p c+pi c | pep c Phosphoenolpyruvate + h2o c H2O H2O + e4p c D-Erythrose 4-phosphate => pi c Phosphate + 2dda7p c 2-Dehydro-3-deoxy-D-arabino-heptonate 7-phosphate | cytosol | 2.5.1.54 | NP_216694 | -
DHQS__cytop: 2dda7p c→3dhq c+pi c | 2dda7p c 2-Dehydro-3-deoxy-D-arabino-heptonate 7-phosphate => pi c Phosphate + 3dhq c 3-Dehydroquinate | cytosol | 4.2.3.4 | NP_217054 | -
DHQTi__cytop: 3dhq c→3dhsk c+h2o c | 3dhq c 3-Dehydroquinate => 3dhsk c 3-Dehydroshikimate + h2o c H2O H2O | cytosol | 4.2.1.10 | NP_217053 or YP_177995 or NP_214898 | -
PSCVT__cytop: pep c+skm5p c⇌3psme c+pi c | skm5p c Shikimate 5-phosphate + pep c Phosphoenolpyruvate <=> pi c Phosphate + 3psme c 5-O-(1-Carboxyvinyl)-3-phosphoshikimate | cytosol | 2.5.1.19 | NP_217744 | -
CHORS__cytop: 3psme c→chor c+pi c | 3psme c 5-O-(1-Carboxyvinyl)-3-phosphoshikimate => pi c Phosphate + chor c Chorismate | cytosol | 4.2.3.5 | NP_217056 | -
CHRPL__cytop: chor c→4hbz c+pyr c | chor c Chorismate => 4hbz c 4-Hydroxybenzoate + pyr c Pyruvate | cytosol | 4.1.3.40 | NP_217465 | -
PHBADA__cytop: 4hbz c+dtdprmn c→dtdp c+rbzn c | 4hbz c 4-Hydroxybenzoate + dtdprmn c DTDP-L-rhamnose => dtdp c DTDP C10H13N2O11P2 + rbzn c Rhamnose-benzoic acid | cytosol | - | NP_217478 | -
PHBADB__cytop: amet c+rbzn c→ahcys c+phbz1 c | rbzn c Rhamnose-benzoic acid + amet c S-Adenosyl-L-methionine => ahcys c S-Adenosyl-L-homocysteine + phbz1 c P-hydroxybenzoic acid derivative I | cytosol | - | NP_217475 | -
ADCS__cytop: chor c+gln L c→4adcho c+glu L c | chor c Chorismate + gln L c L-Glutamine => 4adcho c 4-amino-4-deoxychorismate + glu L c L-Glutamate | cytosol | 2.6.1.85 | - | -
ADCL__cytop: 4adcho c→4abz c+h c+pyr c | 4adcho c 4-amino-4-deoxychorismate => h c H+ + 4abz c 4-Aminobenzoate + pyr c Pyruvate | cytosol | 4.1.3.38 | YP_177757 | -
FOLD3__cytop: 4abz c+2ahhmd c→dhpt c+ppi c | 4abz c 4-Aminobenzoate + 2ahhmd c 2 Amino 4 hydroxy 6 hydroxymethyl 7 8 dihydropteridine diphosphate C7H8N5O8P2 => dhpt c Dihydropteroate + ppi c Diphosphate | cytosol | 2.5.1.15 | NP_215723 or YP_177997 | -
DHPS2__cytop: 4abz c+6hmhptpp c→dhpt c+ppi c | 6hmhptpp c 6-hydroxymethyl-dihydropterin pyrophosphate + 4abz c 4-Aminobenzoate => dhpt c Dihydropteroate + ppi c Diphosphate | cytosol | 2.5.1.15 | NP_215723 or YP_177997 | -
FAS120__cytop: dca c+3.0h c+malcoa c+2.0nadph c→co2 c+coa c+ddca c+h2o c+2.0nadp c | 3 h c H+ + 2 nadph c Nicotinamide adenine dinucleotide phosphate - reduced + dca c Decanoate (n-C10:0) + malcoa c Malonyl CoA C24H33N7O19P3S => co2 c CO2 CO2 + 2 nadp c Nicotinamide adenine dinucleotide phosphate + ddca c Dodecanoate (n-C12:0) + h2o c H2O H2O + coa c Coenzyme A | cytosol | 2.3.1.85 | - | -
3M2OPLOXRD__cytop: 3mop c+h c+lpam c→co2 c+2mbdhl c | h c H+ + 3mop c (S)-3-Methyl-2-oxopentanoate + lpam_c_Lipoamide C8H15NOS2 => co2 c CO2 CO2 + 2mbdhl c S-(2-Methylbutanoyl)-dihydrolipoamide | cytosol | 1.2.4.4 | - | -
GLUTRR__cytop: glutrna c+h c+nadph c→glu1sa c+nadp c+trnaglu c | h c H+ + nadph c Nicotinamide adenine dinucleotide phosphate - reduced + glutrna c L-Glutamyl-tRNA(Glu) => trnaglu c TRNA (Glu) + nadp c Nicotinamide adenine dinucleotide phosphate + glu1sa c L-Glutamate 1-semialdehyde | cytosol | 1.2.1.70 | NP_215023 | -
G1SAT__cytop: glu1sa c⇌5aop c | glu1sa c L-Glutamate 1-semialdehyde <=> 5aop c 5-Amino-4-oxopentanoate | cytosol | 5.4.3.8 | NP_215038 | -
PPBNGS__cytop: 2.05aop c→h c+2.0h2o c+ppbng c | 2 5aop c 5-Amino-4-oxopentanoate => h c H+ + ppbng c Porphobilinogen + 2 h2o c H2O H2O | cytosol | 4.2.1.24 | NP_215026 | -
BVMO3__cytop: h c+nadph c+o2 c+d3one c→h2o c+nadp c+0.5hpppa c+0.5ethoc c | h c H+ + nadph c Nicotinamide adenine dinucleotide phosphate - reduced + d3one c 3 Decanone + o2 c O2 O2 => nadp c Nicotinamide adenine dinucleotide phosphate + 0.5 hpppa c Heptyl propionate + 0.5 ethoc c Ethyl octanoate + h2o c H2O H2O | cytosol | - | NP_215909 or NP_215079 or NP_217599 or NP_218371 | -
MDFDH__cytop: nad c+mshfald c⇌h c+nadh c+mshfaldox c | mshfald c Mycothiol conjugated methanol + nad c Nicotinamide adenine dinucleotide <=> h c H+ + nadh c Nicotinamide adenine dinucleotide - reduced + mshfaldox c Mycothiol conjugated aldehyde | cytosol | - | NP_216411 or NP_216775 | -
3OAS161__cytop: h c+malACP c+tdeACP c→3ocpalm9eACP c+ACP c+co2 c | h c H+ + malACP c Malonyl-[acyl-carrier protein] + tdeACP c Cis-tetradec-7-enoyl-[acyl-carrier protein] (n-C14:1) => 3ocpalm9eACP c 3-oxo-cis-palm-9-eoyl-[acyl-carrier protein] + co2 c CO2 CO2 + ACP c Acyl carrier protein | cytosol | 2.3.1.41 | NP_215696 | -
OMPDC__cytop: h c+orot5p c→co2 c+ump c | h c H+ + orot5p c Orotidine 5'-phosphate => co2 c CO2 CO2 + ump c UMP C9H11N2O9P | cytosol | 4.1.1.23 | NP_215901 | -
UMPK_copy2__cytop: atp c+ump c→adp c+udp c | atp c ATP C10H12N5O13P3 + ump c UMP C9H11N2O9P => adp c ADP C10H12N5O10P2 + udp c UDP C9H11N2O12P2 | cytosol | 2.7.4.22, 2.7.4.14, 2.7.4.4 | NP_216228 | -
NDPK2__cytop: atp c+udp c⇌adp c+utp c | udp c UDP C9H11N2O12P2 + atp c ATP C10H12N5O13P3 <=> utp c UTP C9H11N2O15P3 + adp c ADP C10H12N5O10P2 | cytosol | 2.7.4.6 | NP_216961 | -
NTPP8_1__cytop: h2o c+utp c→ppi c+ump c | utp c UTP C9H11N2O15P3 + h2o c H2O H2O => ppi c Diphosphate + ump c UMP C9H11N2O9P | cytosol | - | NP_215857 | -
UMPK__cytop: atp c+ump c⇌adp c+udp c | atp c ATP C10H12N5O13P3 + ump c UMP C9H11N2O9P <=> adp c ADP C10H12N5O10P2 + udp c UDP C9H11N2O12P2 | cytosol | 2.7.4.22, 2.7.4.14, 2.7.4.4 | - | -
RNDR4__cytop: trdrd c+udp c→dudp c+h2o c+trdox c | udp c UDP C9H11N2O12P2 + trdrd c Reduced thioredoxin => dudp c DUDP C9H11N2O11P2 + trdox c Oxidized thioredoxin + h2o c H2O H2O | cytosol | 1.17.4.1 | NP_218431 | -
CTPS2__cytop: atp c+gln L c+h2o c+utp c→adp c+ctp c+glu L c+2.0h c+pi c | utp c UTP C9H11N2O15P3 + atp c ATP C10H12N5O13P3 + h2o c H2O H2O + gln L c L-Glutamine => pi c Phosphate + adp c ADP C10H12N5O10P2 + 2 h c H+ + glu L c L-Glutamate + ctp c CTP C9H12N3O14P3 | cytosol | 6.3.4.2 | NP_216215 | -
HMPK2__cytop: 4ahmmp c+ctp c→4ampm c+cdp c+h c | 4ahmmp c 4-Amino-5-hydroxymethyl-2-methylpyrimidine + ctp c CTP C9H12N3O14P3 => h c H+ + cdp c CDP C9H12N3O11P2 + 4ampm c 4-Amino-2-methyl-5-phosphomethylpyrimidine | cytosol | - | NP_214936 | -
RNDR3__cytop: cdp c+trdrd c→dcdp c+h2o c+trdox c | cdp c CDP C9H12N3O11P2 + trdrd c Reduced thioredoxin => dcdp c DCDP C9H12N3O10P2 + trdox c Oxidized thioredoxin + h2o c H2O H2O | cytosol | 1.17.4.1 | NP_218431 | -
CYTK2__cytop: atp c+dcmp c⇌adp c+dcdp c | dcmp c DCMP C9H12N3O7P + atp c ATP C10H12N5O13P3 <=> adp c ADP C10H12N5O10P2 + dcdp c DCDP C9H12N3O10P2 | cytosol | 2.7.4.25, 2.7.4.14, 2.7.4.13 | NP_216228 | -
NDPK7__cytop: atp c+dcdp c⇌adp c+dctp c | dcdp c DCDP C9H12N3O10P2 + atp c ATP C10H12N5O13P3 <=> adp c ADP C10H12N5O10P2 + dctp c DCTP C9H12N3O13P3 | cytosol | 2.7.4.6 | NP_216961 | -
G5SD2__cytop: glu5p c+h c+nadh c→glu5sa c+nad c+pi c | glu5p c L-Glutamate 5-phosphate + h c H+ + nadh c Nicotinamide adenine dinucleotide - reduced => pi c Phosphate + nad c Nicotinamide adenine dinucleotide + glu5sa c L-Glutamate 5-semialdehyde | cytosol | 1.2.1.41 | NP_216943 | -
UDPGD__cytop: h2o c+2.0nad c+udpg c→3.0h c+2.0nadh c+udpglcur c | 2 nad c Nicotinamide adenine dinucleotide + udpg c UDPglucose + h2o c H2O H2O => 3 h c H+ + 2 nadh c Nicotinamide adenine dinucleotide - reduced + udpglcur c UDP-D-glucuronate | cytosol | 1.1.1.22 | NP_214836 | -
HOCR3__cytop: h c+nadph c+3oxocacp c→nadp c+3hocacp c | h c H+ + nadph c Nicotinamide adenine dinucleotide phosphate - reduced + 3oxocacp c 3 Oxooctanoyl acyl carrier protein => nadp c Nicotinamide adenine dinucleotide phosphate + 3hocacp c 3 Hydroxyoctanoyl acyl carrier protein | cytosol | - | NP_215279 or NP_217373 or NP_215442 or NP_218047 or NP_215201 or YP_177905 or NP_215283 or NP_216457 or NP_218065 or NP_218076 or NP_218066 or NP_214662 or NP_217266 | -
PC6AR__cytop: h c+nadph c+pre6a c→nadp c+pre6b c | h c H+ + nadph c Nicotinamide adenine dinucleotide phosphate - reduced + pre6a c Precorrin 6A => pre6b c Precorrin 6B + nadp c Nicotinamide adenine dinucleotide phosphate | cytosol | 1.3.1.54 | NP_216586 | -
PC6YM__cytop: 2.0amet c+pre6b c→2.0ahcys c+co2 c+2.0h c+pre8 c | pre6b c Precorrin 6B + 2 amet c S-Adenosyl-L-methionine => 2 ahcys c S-Adenosyl-L-homocysteine + 2 h c H+ + co2 c CO2 CO2 + pre8 c Precorrin 8 | cytosol | 2.1.1.132 | NP_216588 | -
MCSNAH__cytop: h c+h2o c+5mcsn c→nh4 c+thym c | h c H+ + 5mcsn c 5-Methylcytosine + h2o c H2O H2O => thym c Thymine C5H6N2O2 + nh4 c Ammonium | cytosol | 3.5.4.1 | NP_218269 | -
FAMPL3__cytop: amp c+h c+kmeroacidcyc2ACP c→ACP c+kmeroacidcyc2AMP c | amp c AMP C10H12N5O7P + h c H+ + kmeroacidcyc2ACP c Cyclopropanated keto-meroacid ACP (2 cyclopropane rings) => ACP c Acyl carrier protein + kmeroacidcyc2AMP c Cyclopropanated keto-meroacid AMP (2 cyclopropane rings) | cytosol | - | NP_218318 | -
MYCON3__cytop: 2.0h2o c+chexccoa c+kmeroacidcyc2AMP c→amp c+co2 c+coa c+2.0h c+kmycolate c | chexccoa c Carboxy hexacosanoyl-CoA + kmeroacidcyc2AMP c Cyclopropanated keto-meroacid AMP (2 cyclopropane rings) + 2 h2o c H2O H2O => amp c AMP C10H12N5O7P + 2 h c H+ + co2 c CO2 CO2 + kmycolate c Keto mycolate (2 cyclopropanated rings) + coa c Coenzyme A | cytosol | - | NP_218317 | -
ADPDS__cytop: h c+h2o c+al26da c→26dap LL c+ac c | h c H+ + al26da c N6 Acetyl LL 2 6 diaminoheptanedioate + h2o c H2O H2O => ac c Acetate + 26dap LL c LL-2,6-Diaminoheptanedioate | cytosol | - | YP_177955 | -
HPYRR2x__cytop: h c+hpyr c+nadh c→nad c+glyc S c | h c H+ + nadh c Nicotinamide adenine dinucleotide - reduced + hpyr c Hydroxypyruvate => nad c Nicotinamide adenine dinucleotide + glyc S c (S)-Glycerate | cytosol | - | NP_216767 or NP_214675 | -
HACD10i__cytop: nad c+3hhpcoa c→h c+nadh c+3ohpcoa c | 3hhpcoa c 3 Hydroxyheptanoyl CoA + nad c Nicotinamide adenine dinucleotide => 3ohpcoa c 3 oxoheptanoyl CoA + h c H+ + nadh c Nicotinamide adenine dinucleotide - reduced | cytosol | - | NP_216457 or NP_215283 or NP_216518 | -
HHDR7__cytop: h c+nadph c+3oxhdacp c→nadp c+3hpaacp c | h c H+ + nadph c Nicotinamide adenine dinucleotide phosphate - reduced + 3oxhdacp c 3 Oxohexadecanoyl acp => nadp c Nicotinamide adenine dinucleotide phosphate + 3hpaacp c 3R 3 Hydroxypalmitoyl acyl carrier protein | cytosol | - | NP_215279 or NP_217373 or NP_215442 or NP_218047 or NP_215201 or YP_177905 or NP_215283 or NP_216457 or NP_218065 or NP_218076 or NP_218066 or NP_214662 or NP_217266 | -
3OAS180__cytop: h c+malACP c+palmACP c→3ooctdACP c+ACP c+co2 c | h c H+ + malACP c Malonyl-[acyl-carrier protein] + palmACP c Palmitoyl-ACP (n-C16:0ACP) => 3ooctdACP c 3-Oxooctadecanoyl-[acyl-carrier protein] + co2 c CO2 CO2 + ACP c Acyl carrier protein | cytosol | 2.3.1.41 | NP_215696 | -
OBFOOLOR__cytop: 2.0h c+3.0nadph c+3.0o2 c+obfool c→for c+4.0h2o c+3.0nadp c+mergtrol c | 2 h c H+ + 3 nadph c Nicotinamide adenine dinucleotide phosphate - reduced + 3 o2 c O2 O2 + obfool c Obtusifoliol => for c Formate + mergtrol c 4alpha-Methyl-5alpha-ergosta-8,14,24(28)-trien-3beta-ol + 3 nadp c Nicotinamide adenine dinucleotide phosphate + 4 h2o c H2O H2O | cytosol | 1.14.13.70 | NP_216182 or NP_218202 or NP_215278 or NP_217575 or NP_214650 | -
MSAR__cytop: h c+msa c+nadph c→3hpp c+nadp c | h c H+ + nadph c Nicotinamide adenine dinucleotide phosphate - reduced + msa c Malonate semialdehyde => 3hpp c 3-Hydroxypropanoate + nadp c Nicotinamide adenine dinucleotide phosphate | cytosol | 1.1.1.298 | NP_217025 or NP_216060 or NP_214998 | -
DHBD__cytop: 23ddhb c+nad c⇌23dhb c+h c+nadh c | nad c Nicotinamide adenine dinucleotide + 23ddhb c 2,3-Dihydro-2,3-dihydroxybenzoate <=> h c H+ + nadh c Nicotinamide adenine dinucleotide - reduced + 23dhb c 2,3-Dihydroxybenzoate | cytosol | 1.3.1.28 | NP_215279 or NP_217373 or NP_217601 or NP_215442 or NP_218047 or NP_215201 or YP_177905 or NP_215283 or NP_216457 or NP_218076 or NP_218065 or NP_218066 or NP_214662 or NP_217266 or NP_216518 | -
P4503A5__cytop: h c+nadph c+o2 c+aflatoxin c→h2o c+nadp c+eaflatoxin c | h c H+ + nadph c Nicotinamide adenine dinucleotide phosphate - reduced + aflatoxin c Aflatoxin c + o2 c O2 O2 => eaflatoxin c 8,9 epxoy aflatoxin B1 + nadp c Nicotinamide adenine dinucleotide phosphate + h2o c H2O H2O | cytosol | - | NP_214841 | -
DKGLCNR3__cytop: 25dkglcn c+h c+nadph c→nadp c+2dhglcn c | 25dkglcn c 2,5-diketo-D-gluconate + h c H+ + nadph c Nicotinamide adenine dinucleotide phosphate - reduced => nadp c Nicotinamide adenine dinucleotide phosphate + 2dhglcn c 2-Dehydro-D-gluconate | cytosol | - | NP_217487 | -
KPIMR__cytop: h c+nadph c+skpmeACP c→nadp c+3hpmeACP c | h c H+ + nadph c Nicotinamide adenine dinucleotide phosphate - reduced + skpmeACP c 3-Ketopimeloyl-ACP methyl ester => 3hpmeACP c 3-Hydroxypimeloyl-ACP methyl ester + nadp c Nicotinamide adenine dinucleotide phosphate | cytosol | - | NP_215279 or NP_216457 or NP_217373 or NP_215442 or NP_218047 or NP_215201 or NP_218076 or NP_218066 or YP_177905 or NP_215283 or NP_217266 or NP_216518 | -
PC8XM__cytop: h c+pre8 c→hgbyr c | h c H+ + pre8 c Precorrin 8 => hgbyr c Hydrogenobyrinate | cytosol | 5.4.99.61 | NP_216581 | -
3SALATAi__cytop: 3sala c+akg c+h c⇌glu L c+3snpyr c | akg c 2-Oxoglutarate + h c H+ + 3sala c 3-Sulfino-L-alanine <=> 3snpyr c 3-Sulfinopyruvate + glu L c L-Glutamate | cytosol | 2.6.1.1 | NP_215694 | -
ACOTA__cytop: acorn c+akg c⇌acg5sa c+glu L c | akg c 2-Oxoglutarate + acorn c N2-Acetyl-L-ornithine <=> glu L c L-Glutamate + acg5sa c N-Acetyl-L-glutamate 5-semialdehyde | cytosol | 2.6.1.11 | NP_216171 or NP_217846 | -
TRPTA__cytop: akg c+trp L c⇌glu L c+indpyr c | akg c 2-Oxoglutarate + trp L c L-Tryptophan <=> indpyr c Indolepyruvate C11H8NO3 + glu L c L-Glutamate | cytosol | 2.6.1.27 | NP_215694 or NP_218182 | -
GLU5K__cytop: atp c+glu L c→adp c+glu5p c | glu L c L-Glutamate + atp c ATP C10H12N5O13P3 => adp c ADP C10H12N5O10P2 + glu5p c L-Glutamate 5-phosphate | cytosol | 2.7.2.11 | NP_216955 | -
UNK3__cytop: glu L c+2kmb c→akg c+met L c | glu L c L-Glutamate + 2kmb c 2-keto-4-methylthiobutyrate => akg c 2-Oxoglutarate + met L c L-Methionine | cytosol | 2.6.1.57, 2.6.1.5 | NP_215694 or NP_218182 | -
EHGLAT__cytop: akg c+e4hglu c→glu L c+4h2oglt c | akg c 2-Oxoglutarate + e4hglu c L erythro 4 Hydroxyglutamate C5H8NO5 => glu L c L-Glutamate + 4h2oglt c 4 Hydroxy 2 oxoglutarate C5H4O6 | cytosol | 2.6.1.23 | NP_215694 | -
HSTPT__cytop: glu L c+imacp c→akg c+hisp c | glu L c L-Glutamate + imacp c 3-(Imidazol-4-yl)-2-oxopropyl phosphate => akg c 2-Oxoglutarate + hisp c L-Histidinol phosphate | cytosol | 2.6.1.9 | YP_177823 or NP_218289 or NP_216747 | -
ORNTA_1__cytop: akg c+orn L c→glu L c+glu5sa c | akg c 2-Oxoglutarate + orn__L_c_L Ornithine C5H13N2O2 => glu L c L-Glutamate + glu5sa c L-Glutamate 5-semialdehyde | cytosol | 2.6.1.13 | NP_217846 | -
ORNTAC__cytop: acorn c+glu L c⇌acglu c+orn c | glu L c L-Glutamate + acorn c N2-Acetyl-L-ornithine <=> acglu c N-Acetyl-L-glutamate + orn c Ornithine | cytosol | 2.3.1.35 | YP_177955 or NP_216169 | -
HISTP__cytop: h2o c+hisp c→histd c+pi c | hisp c L-Histidinol phosphate + h2o c H2O H2O => pi c Phosphate + histd c L-Histidinol | cytosol | 3.1.3.15 | NP_216117 or NP_217653 | -
HISTD__cytop: h2o c+histd c+2.0nad c→3.0h c+his L c+2.0nadh c | histd c L-Histidinol + 2 nad c Nicotinamide adenine dinucleotide + h2o c H2O H2O => 3 h c H+ + 2 nadh c Nicotinamide adenine dinucleotide - reduced + his L c L-Histidine | cytosol | 1.1.1.23 | NP_216115 | -
SBTPD__cytop: nad c+sbt6p c⇌f6p c+h c+nadh c | nad c Nicotinamide adenine dinucleotide + sbt6p c D-Sorbitol 6-phosphate <=> h c H+ + nadh c Nicotinamide adenine dinucleotide - reduced + f6p c D-Fructose 6-phosphate | cytosol | 1.1.1.140 | NP_217373 or NP_215283 or NP_216518 | -
PFK__cytop: atp c+f6p c→adp c+fdp c+h c | atp c ATP C10H12N5O13P3 + f6p c D-Fructose 6-phosphate => adp c ADP C10H12N5O10P2 + h c H+ + fdp c D-Fructose 1,6-bisphosphate | cytosol | 2.7.1.11 | - | -
FBP__cytop: fdp c+h2o c→f6p c+pi c | fdp c D-Fructose 1,6-bisphosphate + h2o c H2O H2O => pi c Phosphate + f6p c D-Fructose 6-phosphate | cytosol | 3.1.3.11 | NP_217653 or NP_215615 or NP_216647 or NP_218042 | -
TALA__cytop: g3p c+s7p c⇌e4p c+f6p c | g3p c Glyceraldehyde 3-phosphate + s7p c Sedoheptulose 7-phosphate <=> f6p c D-Fructose 6-phosphate + e4p c D-Erythrose 4-phosphate | cytosol | 2.2.1.2 | NP_215964 | -
TKT2__cytop: e4p c+xu5p D c⇌f6p c+g3p c | xu5p D c D-Xylulose 5-phosphate + e4p c D-Erythrose 4-phosphate <=> g3p c Glyceraldehyde 3-phosphate + f6p c D-Fructose 6-phosphate | cytosol | 2.2.1.1 | NP_215965 | -
MAN6PI__cytop: man6p c⇌f6p c | man6p c D-Mannose 6-phosphate <=> f6p c D-Fructose 6-phosphate | cytosol | 5.3.1.8 | NP_217772 | -
TPI__cytop: dhap c⇌g3p c | dhap c Dihydroxyacetone phosphate <=> g3p c Glyceraldehyde 3-phosphate | cytosol | 5.3.1.1 | NP_215954 | -
FBA__cytop: fdp c⇌dhap c+g3p c | fdp c D-Fructose 1,6-bisphosphate <=> g3p c Glyceraldehyde 3-phosphate + dhap c Dihydroxyacetone phosphate | cytosol | 4.1.2.13 | NP_214877 | -
QULNS__cytop: dhap c+iasp c→2.0h2o c+pi c+quln c | iasp c Iminoaspartate + dhap c Dihydroxyacetone phosphate => pi c Phosphate + 2 h2o c H2O H2O + quln c Quinolinate | cytosol | 2.5.1.72 | NP_216110 | -
PDBL_4__cytop: dhap c+gln L c+r5p c→glu L c+h c+3.0h2o c+pi c+pydx5p c | r5p c Alpha-D-Ribose 5-phosphate + dhap c Dihydroxyacetone phosphate + gln L c L-Glutamine => pi c Phosphate + pydx5p c Pyridoxal 5'-phosphate + h c H+ + glu L c L-Glutamate + 3 h2o c H2O H2O | cytosol | - | - | -
LALDO3__cytop: h c+mthgxl c+nadph c→lald L c+nadp c | mthgxl c Methylglyoxal + h c H+ + nadph c Nicotinamide adenine dinucleotide phosphate - reduced => nadp c Nicotinamide adenine dinucleotide phosphate + lald L c L-Lactaldehyde | cytosol | 1.1.1.283, 1.2.1.49 | NP_217487 | -